1121102.3 (emmamglass/ProbioticsAndWomensHealth): beta-Alanine metabolism
Organism: Campylobacter ureolyticus DSM 20703
4 reactions and 5 genes.
The model file names no subsystems; reactions are grouped by the subsystem or pathway that their identifiers have in BiGG, VMH, KEGG or MetaCyc, so a group may be only a fragment of its pathway.
The model names genes by KEGG entries, such as cure:CUREO_1291. These are probably homologs, not this organism's own genes.

reaction | equation | compartment | EC | gene rule | PMID
3-aminopropanal:NAD+ oxidoreductase | 3-Aminopropanal + H2O + NAD ⇌ NADH + 2 H+ + beta-Alanine | cytosol | 1.2.1.-, 1.2.1.19, 1.2.1.3 | cure:CUREO_1291 | -
Pantoate:Beta-Alanine Ligase (Amp-Forming) | beta-Alanine + Pantoate + ATP → PPi + AMP + 2 H+ + PAN | cytosol | 6.3.2.1 | cure:CUREO_1409 | -
Propanoyl-Coa:(Acceptor) 2,3-Oxidoreductase | Acrylyl-CoA + FADH2 → FAD + Propionyl-CoA | cytosol | 1.3.99.3 | psyt:DSAG12_01122 | -
L-Aspartate 1-Carboxy-Lyase (Beta-Alanine-Forming) | L-Aspartate + H+ → beta-Alanine + CO2 | cytosol | 4.1.1.11, 4.1.1.15 | cure:CUREO_0140 or hey:MWE_1561 | -